A KEGG organism pathway
Organism: Xylella fastidiosa Hib4 (Prokaryotes > Bacteria > other Gammaproteobacteria > Xylella)
Genes are placed on KEGG's reference pathway by orthology. The organism may not use every step.

Reactions:
- Gangliotriaosylceramide-II3 sulfate => Lactosylceramide sulfate. Gangliotriaosylceramide-II3 sulfate + H2O <=> Lactosylceramide sulfate + N-Acetyl-D-galactosamine (R12963, EC 3.2.1.52). Catalysed by hexosaminidase: XFHB_11095.
- Globoside => alpha-D-Galactosyl-(1->4)-beta-D-galactosyl-(1->4)-beta-D-glucosyl-(1<->1)-ceramide. alpha-D-Galactosyl-(1->4)-beta-D-galactosyl-(1->4)-beta-D-glucosyl-(1<->1)-ceramide + N-Acetyl-D-galactosamine <=> Globoside + H2O (R04184, EC 3.2.1.52). Catalysed by hexosaminidase: XFHB_11095.
- N-Acetyl-D-galactosaminyl-(N-acetylneuraminyl)-D-galactosyl-D-glucosylceramide => GM3. N-Acetyl-D-galactosaminyl-(N-acetylneuraminyl)-D-galactosyl-D-glucosylceramide + H2O <=> GM3 + N-Acetyl-D-galactosamine (R04586, EC 3.2.1.52). Catalysed by hexosaminidase: XFHB_11095.
- GA2 => Lactosylceramide. GA2 + H2O <=> Lactosylceramide + N-Acetyl-D-galactosamine (R03492, EC 3.2.1.52). Catalysed by hexosaminidase: XFHB_11095.

The pathway described above: Sphingolipid metabolism - Xylella fastidiosa Hib4
KEGG pathway xfh00600
Class: Metabolism > Lipid metabolism
